Reactions with no subsystem in Escherichia coli 97 0259
Subsystem of AGORA2 Escherichia coli 97 0259, a genome-scale metabolic model of Escherichia coli 97 0259, version 2.01. It holds 39 reactions and 18 genes.

1. ATP synthase (four protons for one ATP), periplasmatic
   ADP [cytosol] + 4 H+ [periplasm] + phosphate [cytosol] => ATP [cytosol] + H2O [cytosol] + 3 H+ [cytosol]

2. cytochrome oxidase bd (ubiquinol-8: 2 protons), periplasmatic
   2 H+ [cytosol] + 0.5 O2 [cytosol] + Ubiquinol-8 [cytosol] => H2O [cytosol] + 2 H+ [periplasm] + Ubiquinone-8 [cytosol]

3. formate dehydrogenase (quinone-8: 2 protons), periplasmatic
   Formate [cytosol] + 3 H+ [cytosol] + Ubiquinone-8 [cytosol] => CO2 [cytosol] + 2 H+ [periplasm] + Ubiquinol-8 [cytosol]

4. FMNH2-dependent monooxygenase, EC 1.14.14.5
   Reduced FMN + Isethionic acid + O2 => FMN + glycolaldehyde + H2O + H+ + Sulfite  (cytosol)
   Genes: WP_000055995.1 or EC990741_RS20770
   MetaNetX MNXR82815

5. FMNH2-dependent monooxygenase (methanesulfonate), EC 1.14.14.34, 1.14.14.5, 1.14.14.
   Reduced FMN + methanesulfonate + O2 => formaldehyde + FMN + H2O + H+ + Sulfite  (cytosol)
   Genes: WP_000055995.1 or EC990741_RS20770
   MetaNetX MNXR82816

6. FMNH2-dependent monooxygenase (ethanesulfonate)
   ethanesulfonate + Reduced FMN + O2 => Acetaldehyde + FMN + H2O + H+ + Sulfite  (cytosol)
   Genes: EC990741_RS20770 or WP_000055995.1
   MetaNetX MNXR82817

7. FMNH2-dependent monooxygenase (butanesulfonate), EC 1.14.14.5
   butanesulfonate + Reduced FMN + O2 => Butanal + FMN + H2O + H+ + Sulfite  (cytosol)
   Genes: WP_000055995.1 or EC990741_RS20770
   MetaNetX MNXR82818

8. FMN-dependent monooxygenase (hexanesulfonate)
   Reduced FMN + hexanesulfonate + O2 => FMN + H2O + H+ + hexanal + Sulfite  (cytosol)
   Genes: WP_000055995.1 or EC990741_RS20770
   MetaNetX MNXR94327

9. FMNH2-dependent monooxygenase (sulfoacetate)
   Reduced FMN + O2 + sulfoacetate => FMN + glyoxylate + H2O + H+ + Sulfite  (cytosol)
   Genes: EC990741_RS20770 or WP_000055995.1
   MetaNetX MNXR82820

10. Fe2 NAD oxidoreductase
   2 Fe2+ + H+ + NAD+ <=> 2 Fe3+ + NADH  (cytosol)
   Genes: EC990741_RS20130
   MetaNetX MNXR7459

11. bio1
   0.0030965 10-Formyltetrahydrofolate + 0.0030965 2-Demethylmenaquinone 8 + 0.0030965 5-Methyltetrahydrofolate + 0.0030965 acyl carrier protein + 0.025011 Peptidoglycan polymer (n subunits) + 0.0030965 Adenosylcobalamin + 0.42793 L-alanine + 0.0030965 S-Adenosyl-L-methionine + 0.2467 L-arginine + 0.20083 L-asparagine + 0.20083 L-aspartate + 40.1102 ATP + 0.0030965 calcium(2+) + 0.0030965 Chloride + 0.010648 cardiolipin (tetraoctadecanoyl, n-C18:0) + 0.010648 cardiolipin (14-methyl-hexadecanoyl, anteiso-C17) + 0.010648 cardiolipin (15-methyl-hexadecanoyl, iso-C17) + 0.0030965 CoA + 0.0030965 Co2+ + 0.025011 core oligosaccharide lipid A + 0.084104 CTP + 0.0030965 Cu2+ + 0.076147 L-cysteine + 0.01586 dATP + 0.016181 dCTP + 0.016181 dGTP + DNA replication + 0.02504 dTDP-L-rhamnose + 0.01586 dTTP + 0.0030965 FAD + 0.0030965 Fe2+ + 0.0030965 Fe3+ + 0.21909 L-glutamine + 0.21909 L-glutamate + 0.50987 Glycine + 0.0030965 Reduced glutathione + 0.13541 GTP + 35.5403 H2O + 0.079264 L-histidine + 0.2418 L-isoleucine + 0.0030965 potassium + 0.02504 KDO(2)-lipid IV(A) with laurate + 0.37539 L-leucine + 0.28544 L-lysine + 0.1278 L-methionine + 0.0030965 magnesium + 0.0030965 Mn2+ + 0.0030965 Menaquinone 8 + 0.0030965 NAD+ + 0.0030965 NADP+ + 0.010648 phosphatidylethanolamine (dioctadecanoyl, n-C18:0) + 0.010648 Phosphatidylethanolamine (14-methyl-hexadecanoyl, anteiso-C17) + 0.010648 Phosphatidylethanolamine (15-methyl-hexadecanoyl, iso-C17) + 0.010648 Phosphatidylglycerol (dioctadecanoyl, n-C18:0) + 0.010648 Phosphatidylglycerol (14-methyl-hexadecanoyl, anteiso-C17) + 0.010648 Phosphatidylglycerol (15-methyl-hexadecanoyl, iso-C17) + 0.15452 L-phenylalanine + 0.0030965 Protoheme + 0.18435 L-proline + Protein biosynthesis + 0.0030965 Putrescine + 0.0030965 Pyridoxal 5-phosphate + 0.0030965 Ubiquinone-8 + 0.0030965 Riboflavin + RNA transcription + 0.17946 L-serine + 0.0030965 Siroheme + 0.0030965 sulfate + 0.0030965 Spermidine + 0.0030965 5,6,7,8-Tetrahydrofolate + 0.0030965 Thiamine diphosphate + 0.21107 L-threonine + 0.047202 L-tryptophan + 0.12068 L-tyrosine + 0.025011 Undecaprenyl diphosphate + 0.090832 UTP + 0.35223 L-valine + 0.0030965 Zinc => 0.025011 Peptidoglycan polymer (n-1 subunits) + 40 ADP + 0.0030965 apoprotein + Produced biomass + 0.0030965 Cobinamide + 0.0030965 5,6-Dimethylbenzimidazole + 40 H+ + 39.9969 phosphate + 0.4846 Diphosphate  (cytosol)

12. flavin reductase (NAD), EC 1.5.1.36, 1.5.1.41
   H+ + NADH + Riboflavin => NAD+ + Reduced riboflavin  (cytosol)
   Genes: EC990741_RS13370
   MetaNetX MNXR82867

13. frdo, EC 1.18.1.2
   Reduced ferredoxin + NADP+ => Oxidized ferredoxin + H+ + NADPH  (cytosol)
   Genes: EC990741_RS05040 or WP_000796316.1 or WP_001287041.1

14. hydrogen:ferredoxin oxidoreductase, EC 1.12.7.2
   Reduced ferredoxin => Oxidized ferredoxin + Hydrogen  (cytosol)

15. hydrogenase (ubiquinone-8: 2 protons), periplasmatic
   Hydrogen [cytosol] + 2 H+ [cytosol] + Ubiquinone-8 [cytosol] => 2 H+ [periplasm] + Ubiquinol-8 [cytosol]

16. Hydrogenase (menaquinone8: 2 protons), periplasmatic
   Hydrogen [cytosol] + 2 H+ [cytosol] + Menaquinone 8 [cytosol] => 2 H+ [periplasm] + Menaquinol 8 [cytosol]

17. Cytochrome oxidase, proton pump (Menaquinol), periplasmatic
   4 H+ [cytosol] + Menaquinol 8 [cytosol] + 0.5 O2 [cytosol] => H2O [cytosol] + 4 H+ [periplasm] + Menaquinone 8 [cytosol]

18. NADH dehydrogenase (menaquinone-8 & 0 protons), EC 1.6.5.3
   H+ + Menaquinone 8 + NADH => Menaquinol 8 + NAD+  (cytosol)
   Genes: EC990741_RS21540 or WP_000211045.1
   MetaNetX MNXR83428

19. cytochrome oxidase bd (menaquinol-8: 2 protons), periplasmatic
   2 H+ [cytosol] + Menaquinol 8 [cytosol] + 0.5 O2 [cytosol] => H2O [cytosol] + 2 H+ [periplasm] + Menaquinone 8 [cytosol]

20. Dimethyl sulfoxide reductase (Menaquinol 8), EC 1.8.5.3
   Dimethyl sulfoxide + Menaquinol 8 => Dimethyl sulfide + H2O + Menaquinone 8  (cytosol)
   Genes: EC990741_RS20570 and EC990741_RS20565 and EC990741_RS20575
   MetaNetX MNXR26703

21. Dimethyl sulfoxide reductase (Menaquinol), periplasmatic
   Dimethyl sulfoxide [periplasm] + Menaquinol 8 [cytosol] => Dimethyl sulfide [periplasm] + H2O [periplasm] + Menaquinone 8 [cytosol]

22. Ammonia-forming cytochrome c nitrite reductase, periplasmic (Menaquinol), periplasmatic
   2 H+ [periplasm] + 3 Menaquinol 8 [cytosol] + Nitrite [periplasm] => 2 H2O [periplasm] + 3 Menaquinone 8 [cytosol] + Ammonium [periplasm]

23. Nitrate reductase (Menaquinol-8), periplasmatic
   2 H+ [cytosol] + Menaquinol 8 [cytosol] + Nitrate [cytosol] => H2O [cytosol] + 2 H+ [periplasm] + Menaquinone 8 [cytosol] + Nitrite [cytosol]

24. Cytochrome c nitrite reductase, EC 1.7.2.2
   6 Ferricytochrome c + 2 H2O + Ammonium <=> 6 Ferrocytochrome C + 8 H+ + Nitrite  (cytosol)
   Genes: EC990741_RS05660
   MetaNetX MNXR93873

25. Respiratory nitrate reductase, periplasmic (Menaquinol), periplasmatic
   Menaquinol 8 [cytosol] + Nitrate [periplasm] => H2O [periplasm] + Menaquinone 8 [cytosol] + Nitrite [periplasm]

26. Ammonia-forming cytochrome c nitrite reductase, periplasmic (Ubiquinol), periplasmatic
   2 H+ [periplasm] + Nitrite [periplasm] + 3 Ubiquinol-8 [cytosol] => 2 H2O [periplasm] + Ammonium [periplasm] + 3 Ubiquinone-8 [cytosol]

27. Trimethylamine N-oxide reductase (menaquinol 8), EC 1.6.6.9
   H+ + Menaquinol 8 + Trimethylamine N-oxide => H2O + Menaquinone 8 + trimethylamine  (cytosol)
   Genes: EC990741_RS20570 and EC990741_RS20565 and EC990741_RS20575
   MetaNetX MNXR26708

28. Trimethylamine N-oxide reductase menaquinol 8 (extracellular) irreversible, periplasmatic
   H+ [periplasm] + Menaquinol 8 [cytosol] + Trimethylamine N-oxide [periplasm] => H2O [periplasm] + Menaquinone 8 [cytosol] + trimethylamine [periplasm]

29. Trimethylamine N-oxide reductase demethylmenaquinol 8 (extracellular), periplasmatic
   2-Demethylmenaquinol 8 [cytosol] + H+ [periplasm] + Trimethylamine N-oxide [periplasm] <=> 2-Demethylmenaquinone 8 [cytosol] + H2O [periplasm] + trimethylamine [periplasm]

30. Hydrogenase (Demethylmenaquinone-8: 2 protons), EC 1.12.99.6
   2-Demethylmenaquinone 8 + Hydrogen => 2-Demethylmenaquinol 8  (cytosol)
   Genes: (EC990741_RS00580 or EC990741_RS20965) and (EC990741_RS20970 or EC990741_RS00565)
   MetaNetX MNXR69268

31. Dimethyl sulfoxide reductase (Demethylmenaquinol 8), EC 1.8.5.3
   2-Demethylmenaquinol 8 + Dimethyl sulfoxide => 2-Demethylmenaquinone 8 + Dimethyl sulfide + H2O  (cytosol)
   Genes: EC990741_RS20575 and EC990741_RS20570 and EC990741_RS20565
   MetaNetX MNXR26772

32. NADH dehydrogenase (demethylmenaquinone-8 & 0 protons), EC 1.6.5.3
   2-Demethylmenaquinone 8 + H+ + NADH => 2-Demethylmenaquinol 8 + NAD+  (cytosol)
   Genes: WP_000211045.1 or EC990741_RS21540
   MetaNetX MNXR26765

33. Dimethyl sulfoxide reductase (2-demethylmenaquinone), periplasmatic
   2-Demethylmenaquinol 8 [cytosol] + Dimethyl sulfoxide [periplasm] => 2-Demethylmenaquinone 8 [cytosol] + Dimethyl sulfide [periplasm] + H2O [periplasm]

34. Trimethylamine N-oxide reductase (demethylmenaquinol 8), EC 1.6.6.9
   2-Demethylmenaquinol 8 + H+ + Trimethylamine N-oxide => 2-Demethylmenaquinone 8 + H2O + trimethylamine  (cytosol)
   Genes: EC990741_RS20570 and EC990741_RS20565 and EC990741_RS20575
   MetaNetX MNXR26771

35. NADH dehydrogenase (ubiquinone-8 ), EC 1.6.5.3
   H+ + NADH + Ubiquinone-8 => NAD+ + Ubiquinol-8  (cytosol)
   Genes: EC990741_RS21540 or WP_000211045.1
   MetaNetX MNXR83430

36. NADH dehydrogenase (ubiquinone-8 & 3.5 protons), periplasmatic
   4.5 H+ [cytosol] + NADH [cytosol] + Ubiquinone-8 [cytosol] => 3.5 H+ [periplasm] + NAD+ [cytosol] + Ubiquinol-8 [cytosol]

37. Nitrate reductase (Ubiquinol-8), periplasmatic
   2 H+ [cytosol] + Nitrate [cytosol] + Ubiquinol-8 [cytosol] => H2O [cytosol] + 2 H+ [periplasm] + Nitrite [cytosol] + Ubiquinone-8 [cytosol]

38. Respiratory nitrate reductase, periplasmic (Ubiquinol), periplasmatic
   Nitrate [periplasm] + Ubiquinol-8 [cytosol] => H2O [periplasm] + Nitrite [periplasm] + Ubiquinone-8 [cytosol]

39. sn-glycerol 3-phosphate:quinone oxidoreductase
   Glycerol 3-phosphate + Chinone <=> Dihydroxyacetone phosphate + Hydroquinone  (cytosol)
   Genes: WP_000448128.1

Genes: EC990741_RS20570, EC990741_RS20565, EC990741_RS20575, WP_000055995.1, EC990741_RS20770, EC990741_RS20130, EC990741_RS13370, EC990741_RS05040, WP_000796316.1, WP_001287041.1, EC990741_RS00580, EC990741_RS20965, EC990741_RS20970, EC990741_RS00565, EC990741_RS21540, WP_000211045.1, EC990741_RS05660, WP_000448128.1